cyanate degradation in an organism or community that the file does not name
Subsystem of ecoli_k12_genome (kshitijtandon/fisabio-gapseq-workshop), a genome-scale metabolic model of an organism or community that the file does not name. It holds 4 reactions and 6 genes.

1. carbonate hydro-lyase (carbon-dioxide-forming), EC 4.2.1.1
   H+ + H2CO3 <-> H2O + CO2  (cytosol)
   Genes: NP_416779.2 and NP_416780.1 and NP_416785.1 and NP_416789.2

2. Cyanate C-N-lyase, EC 4.2.1.104
   H+ + H2CO3 + Cyanate -> CO2 + Carbamate  (cytosol)
   Genes: NP_414874.1

3. carbamate hydro-lyase, EC 3.5.1.110
   2 H+ + Carbamate <-> CO2 + NH3  (cytosol)
   Genes: NP_414874.1 or NP_415531.2

4. carbamate hydro-lyase, EC 4.2.1.104
   H2O + Cyanate -> Carbamate  (cytosol)
   Genes: NP_414874.1

Genes: NP_416779.2, NP_416780.1, NP_416785.1, NP_416789.2, NP_414874.1, NP_415531.2